One subsystem of Model Exported from COBRA Toolbox (emilpaulitz/PCM), a genome-scale metabolic model of an organism or community that the file does not name: 36 reactions and 11 genes.

- UDP-alpha-D-galactose [chloroplast] + [GL0201] DG(16:0/16:0) [chloroplastMembrane] -> Uridine diphosphate [chloroplast] + H+, proton [chloroplast] + [GL0501] MGDG(16:0/16:0) [chloroplastMembrane]. monogalactosyldiacylglycerol synthase (EC 2.4.1.46), encoded by CFC21_077761. PMID 11553816.
- O2, oxygen [chloroplast] + 2 H+, proton [chloroplast] + 2 Reduced ferredoxin [chloroplast] + [GL0501] MGDG(18:1(9Z)/16:0), prokaryotic [chloroplastMembrane] -> 2 H2O, water [chloroplast] + 2 Oxidized ferredoxin [chloroplast] + [GL0501] MGDG(18:1(9Z)/16:1(7Z)), prokaryotic [chloroplastMembrane]. palmitoyl-(glycerolipid) 7-desaturase (EC 1.14.19.42), no gene assigned. PMID 15579662.
- O2, oxygen [chloroplast] + 2 H+, proton [chloroplast] + 2 Reduced ferredoxin [chloroplast] + [GL0501] MGDG(18:1(9Z)/16:1(7Z)), prokaryotic [chloroplastMembrane] -> 2 H2O, water [chloroplast] + 2 Oxidized ferredoxin [chloroplast] + [GL0501] MGDG(18:2(9Z,12Z)/16:1(7Z)), prokaryotic [chloroplastMembrane]. omega-6 fatty acid desaturase, chloroplastic (EC 1.14.19.23), encoded by CFC21_022674 or lcl_CM022215.1_prot_KAF7007769.1_2528.
- O2, oxygen [chloroplast] + 2 H+, proton [chloroplast] + 2 Reduced ferredoxin [chloroplast] + [GL0501] MGDG(18:2(9Z,12Z)/16:1(7Z)), prokaryotic [chloroplastMembrane] -> 2 H2O, water [chloroplast] + 2 Oxidized ferredoxin [chloroplast] + [GL0501] MGDG(18:2(9Z,12Z)/16:2(7Z,10Z)), prokaryotic [chloroplastMembrane]. omega-6 fatty acid desaturase, chloroplastic (EC 1.14.19.23), encoded by CFC21_022674 or lcl_CM022215.1_prot_KAF7007769.1_2528.
- O2, oxygen [chloroplast] + 2 H+, proton [chloroplast] + 2 Reduced ferredoxin [chloroplast] + [GL0501] MGDG(18:2(9Z,12Z)/16:2(7Z,10Z)), prokaryotic [chloroplastMembrane] -> 2 H2O, water [chloroplast] + 2 Oxidized ferredoxin [chloroplast] + [GL0501] MGDG(18:2(9Z,12Z)/16:3(7Z,10Z,13Z)), prokaryotic [chloroplastMembrane]. sn-2 acyl-lipid omega-3 desaturase, chloroplastic (EC 1.14.19.35), encoded by CFC21_015212 or CFC21_021502 or CFC21_027830 or CFC21_061975 or lcl_CM022214.1_prot_KAF6999149.1_1028 or lcl_CM022215.1_prot_KAF7006460.1_1174 or lcl_CM022216.1_prot_KAF7013779.1_1013. PMID 15545277.
- O2, oxygen [chloroplast] + 2 H+, proton [chloroplast] + 2 Reduced ferredoxin [chloroplast] + [GL0501] MGDG(18:2(9Z,12Z)/16:3(7Z,10Z,13Z)), prokaryotic [chloroplastMembrane] -> 2 H2O, water [chloroplast] + 2 Oxidized ferredoxin [chloroplast] + [GL0501] MGDG(18:3(9Z,12Z,15Z)/16:3(7Z,10Z,13Z)), prokaryotic [chloroplastMembrane]. sn-2 acyl-lipid omega-3 desaturase, chloroplastic (EC 1.14.19.35), encoded by CFC21_015212 or CFC21_021502 or CFC21_027830 or CFC21_061975 or lcl_CM022214.1_prot_KAF6999149.1_1028 or lcl_CM022215.1_prot_KAF7006460.1_1174 or lcl_CM022216.1_prot_KAF7013779.1_1013. PMID 15545277.
- UDP-alpha-D-galactose [chloroplast] + [GL0501] MGDG(18:3(9Z,12Z,15Z)/16:3(7Z,10Z,13Z)), prokaryotic [chloroplastMembrane] -> Uridine diphosphate [chloroplast] + H+, proton [chloroplast] + [GL0501] DGDG(18:3(9Z,12Z,15Z)/16:3(7Z,10Z,13Z)), prokaryotic [chloroplastMembrane]. digalactosyldiacylglycerol synthase (EC 2.4.1.241), encoded by CFC21_051370.
- O2, oxygen [chloroplast] + 2 H+, proton [chloroplast] + 2 Reduced ferredoxin [chloroplast] + [GL0501] MGDG(16:1(7Z)/16:1(7Z)) [chloroplastMembrane] -> 2 H2O, water [chloroplast] + 2 Oxidized ferredoxin [chloroplast] + [GL0501] MGDG(16:1(7Z)/16:2(7Z,10Z)) [chloroplastMembrane]. omega-6 fatty acid desaturase, chloroplastic (EC 1.14.19.23), encoded by CFC21_022674 or lcl_CM022215.1_prot_KAF7007769.1_2528.
- O2, oxygen [chloroplast] + 2 H+, proton [chloroplast] + 2 Reduced ferredoxin [chloroplast] + [GL0501] MGDG(16:1(7Z)/16:2(7Z,10Z)) [chloroplastMembrane] -> 2 H2O, water [chloroplast] + 2 Oxidized ferredoxin [chloroplast] + [GL0501] MGDG(16:2(7Z,10Z)/16:2(7Z,10Z)) [chloroplastMembrane]. omega-6 fatty acid desaturase, chloroplastic (EC 1.14.19.23), encoded by CFC21_022674 or lcl_CM022215.1_prot_KAF7007769.1_2528.
- O2, oxygen [chloroplast] + 2 H+, proton [chloroplast] + 2 Reduced ferredoxin [chloroplast] + [GL0501] MGDG(16:2(7Z,10Z)/16:2(7Z,10Z)) [chloroplastMembrane] -> 2 H2O, water [chloroplast] + 2 Oxidized ferredoxin [chloroplast] + [GL0501] MGDG(16:2(7Z,10Z)/16:3(7Z,10Z,13Z)) [chloroplastMembrane]. sn-2 acyl-lipid omega-3 desaturase, chloroplastic (EC 1.14.19.35), encoded by CFC21_015212 or CFC21_021502 or CFC21_027830 or CFC21_061975 or lcl_CM022214.1_prot_KAF6999149.1_1028 or lcl_CM022215.1_prot_KAF7006460.1_1174 or lcl_CM022216.1_prot_KAF7013779.1_1013. PMID 15545277.
- UDP-alpha-D-galactose [chloroplast] + [GL0501] MGDG(16:2(7Z,10Z)/16:3(7Z,10Z,13Z)) [chloroplastMembrane] -> Uridine diphosphate [chloroplast] + H+, proton [chloroplast] + [GL0501] DGDG(16:2(7Z,10Z)/16:3(7Z,10Z,13Z)) [chloroplastMembrane]. digalactosyldiacylglycerol synthase (EC 2.4.1.241), encoded by CFC21_051370.
- O2, oxygen [chloroplast] + 2 H+, proton [chloroplast] + 2 Reduced ferredoxin [chloroplast] + [GL0501] MGDG(18:1(9Z)/16:1(7Z)), prokaryotic [chloroplastMembrane] -> 2 H2O, water [chloroplast] + 2 Oxidized ferredoxin [chloroplast] + [GL0501] MGDG(18:1(9Z)/16:2(7Z,10Z)), prokaryotic [chloroplastMembrane]. omega-6 fatty acid desaturase, chloroplastic (EC 1.14.19.23), encoded by CFC21_022674 or lcl_CM022215.1_prot_KAF7007769.1_2528.
- O2, oxygen [chloroplast] + 2 H+, proton [chloroplast] + 2 Reduced ferredoxin [chloroplast] + [GL0501] MGDG(18:1(9Z)/16:2(7Z,10Z)), prokaryotic [chloroplastMembrane] -> 2 H2O, water [chloroplast] + 2 Oxidized ferredoxin [chloroplast] + [GL0501] MGDG(18:2(9Z,12Z)/16:2(7Z,10Z)), prokaryotic [chloroplastMembrane]. omega-6 fatty acid desaturase, chloroplastic (EC 1.14.19.23), encoded by CFC21_022674 or lcl_CM022215.1_prot_KAF7007769.1_2528.
- O2, oxygen [chloroplast] + 2 H+, proton [chloroplast] + 2 Reduced ferredoxin [chloroplast] + [GL0501] MGDG(18:2(9Z,12Z)/16:2(7Z,10Z)), prokaryotic [chloroplastMembrane] -> 2 H2O, water [chloroplast] + 2 Oxidized ferredoxin [chloroplast] + [GL0501] MGDG(18:3(9Z,12Z,15Z)/16:2(7Z,10Z)), prokaryotic [chloroplastMembrane]. sn-2 acyl-lipid omega-3 desaturase, chloroplastic (EC 1.14.19.35), encoded by CFC21_015212 or CFC21_021502 or CFC21_027830 or CFC21_061975 or lcl_CM022214.1_prot_KAF6999149.1_1028 or lcl_CM022215.1_prot_KAF7006460.1_1174 or lcl_CM022216.1_prot_KAF7013779.1_1013. PMID 15545277.
- O2, oxygen [chloroplast] + 2 H+, proton [chloroplast] + 2 Reduced ferredoxin [chloroplast] + [GL0501] MGDG(18:3(9Z,12Z,15Z)/16:2(7Z,10Z)), prokaryotic [chloroplastMembrane] -> 2 H2O, water [chloroplast] + 2 Oxidized ferredoxin [chloroplast] + [GL0501] MGDG(18:3(9Z,12Z,15Z)/16:3(7Z,10Z,13Z)), prokaryotic [chloroplastMembrane]. sn-2 acyl-lipid omega-3 desaturase, chloroplastic (EC 1.14.19.35), encoded by CFC21_015212 or CFC21_021502 or CFC21_027830 or CFC21_061975 or lcl_CM022214.1_prot_KAF6999149.1_1028 or lcl_CM022215.1_prot_KAF7006460.1_1174 or lcl_CM022216.1_prot_KAF7013779.1_1013. PMID 15545277.
- UDP-alpha-D-galactose [chloroplast] + [GL0501] MGDG(18:2(9Z,12Z)/16:2(7Z,10Z)), prokaryotic [chloroplastMembrane] -> Uridine diphosphate [chloroplast] + H+, proton [chloroplast] + [GL0501] DGDG(18:2(9Z,12Z)/16:2(7Z,10Z)), prokaryotic [chloroplastMembrane]. digalactosyldiacylglycerol synthase (EC 2.4.1.241), encoded by CFC21_051370.
- O2, oxygen [chloroplast] + 2 H+, proton [chloroplast] + 2 Reduced ferredoxin [chloroplast] + [GL0501] MGDG(16:0/16:1(7Z)) [chloroplastMembrane] -> 2 H2O, water [chloroplast] + 2 Oxidized ferredoxin [chloroplast] + [GL0501] MGDG(16:0/16:2(7Z,10Z)) [chloroplastMembrane]. omega-6 fatty acid desaturase, chloroplastic (EC 1.14.19.23), encoded by CFC21_022674 or lcl_CM022215.1_prot_KAF7007769.1_2528.
- O2, oxygen [chloroplast] + 2 H+, proton [chloroplast] + 2 Reduced ferredoxin [chloroplast] + [GL0501] MGDG(16:0/16:2(7Z,10Z)) [chloroplastMembrane] -> 2 H2O, water [chloroplast] + 2 Oxidized ferredoxin [chloroplast] + [GL0501] MGDG(16:0/16:3(7Z,10Z,13Z)) [chloroplastMembrane]. sn-2 acyl-lipid omega-3 desaturase, chloroplastic (EC 1.14.19.35), encoded by CFC21_015212 or CFC21_021502 or CFC21_027830 or CFC21_061975 or lcl_CM022214.1_prot_KAF6999149.1_1028 or lcl_CM022215.1_prot_KAF7006460.1_1174 or lcl_CM022216.1_prot_KAF7013779.1_1013. PMID 15545277.
- O2, oxygen [chloroplast] + 2 H+, proton [chloroplast] + 2 Reduced ferredoxin [chloroplast] + [GL0501] DGDG(18:1(9Z)/16:0), prokaryotic [chloroplastMembrane] -> 2 H2O, water [chloroplast] + 2 Oxidized ferredoxin [chloroplast] + [GL0501] DGDG(18:2(9Z,12Z)/16:0), prokaryotic [chloroplastMembrane]. omega-6 fatty acid desaturase, chloroplastic (EC 1.14.19.23), encoded by CFC21_022674 or lcl_CM022215.1_prot_KAF7007769.1_2528.
- O2, oxygen [chloroplast] + 2 H+, proton [chloroplast] + 2 Reduced ferredoxin [chloroplast] + [GL0501] DGDG(18:2(9Z,12Z)/16:0), prokaryotic [chloroplastMembrane] -> 2 H2O, water [chloroplast] + 2 Oxidized ferredoxin [chloroplast] + [GL0501] DGDG(18:3(9Z,12Z,15Z)/16:0), prokaryotic [chloroplastMembrane]. sn-2 acyl-lipid omega-3 desaturase, chloroplastic (EC 1.14.19.35), encoded by CFC21_015212 or CFC21_021502 or CFC21_027830 or CFC21_061975 or lcl_CM022214.1_prot_KAF6999149.1_1028 or lcl_CM022215.1_prot_KAF7006460.1_1174 or lcl_CM022216.1_prot_KAF7013779.1_1013. PMID 15545277.
- O2, oxygen [chloroplast] + 2 H+, proton [chloroplast] + 2 Reduced ferredoxin [chloroplast] + [GL0501] DGDG(18:1(9Z)/16:2(7Z,10Z)), prokaryotic [chloroplastMembrane] -> 2 H2O, water [chloroplast] + 2 Oxidized ferredoxin [chloroplast] + [GL0501] DGDG(18:2(9Z,12Z)/16:2(7Z,10Z)), prokaryotic [chloroplastMembrane]. omega-6 fatty acid desaturase, chloroplastic (EC 1.14.19.23), encoded by CFC21_022674 or lcl_CM022215.1_prot_KAF7007769.1_2528.
- O2, oxygen [chloroplast] + 2 H+, proton [chloroplast] + 2 Reduced ferredoxin [chloroplast] + [GL0501] DGDG(18:2(9Z,12Z)/16:2(7Z,10Z)), prokaryotic [chloroplastMembrane] -> 2 H2O, water [chloroplast] + 2 Oxidized ferredoxin [chloroplast] + [GL0501] DGDG(18:3(9Z,12Z,15Z)/16:2(7Z,10Z)), prokaryotic [chloroplastMembrane]. sn-2 acyl-lipid omega-3 desaturase, chloroplastic (EC 1.14.19.35), encoded by CFC21_015212 or CFC21_021502 or CFC21_027830 or CFC21_061975 or lcl_CM022214.1_prot_KAF6999149.1_1028 or lcl_CM022215.1_prot_KAF7006460.1_1174 or lcl_CM022216.1_prot_KAF7013779.1_1013. PMID 15545277.
- O2, oxygen [chloroplast] + 2 H+, proton [chloroplast] + 2 Reduced ferredoxin [chloroplast] + [GL0501] DGDG(16:1(7Z)/16:1(7Z)) [chloroplastMembrane] -> 2 H2O, water [chloroplast] + 2 Oxidized ferredoxin [chloroplast] + [GL0501] DGDG(16:1(7Z)_16:2(7Z,10Z)) [chloroplastMembrane]. omega-6 fatty acid desaturase, chloroplastic (EC 1.14.19.23), encoded by CFC21_022674 or lcl_CM022215.1_prot_KAF7007769.1_2528.
- O2, oxygen [chloroplast] + 2 H+, proton [chloroplast] + 2 Reduced ferredoxin [chloroplast] + [GL0501] DGDG(16:1(7Z)_16:2(7Z,10Z)) [chloroplastMembrane] -> 2 H2O, water [chloroplast] + 2 Oxidized ferredoxin [chloroplast] + [GL0501] DGDG(16:2(7Z,10Z)/16:2(7Z,10Z)) [chloroplastMembrane]. omega-6 fatty acid desaturase, chloroplastic (EC 1.14.19.23), encoded by CFC21_022674 or lcl_CM022215.1_prot_KAF7007769.1_2528.
- O2, oxygen [chloroplast] + 2 H+, proton [chloroplast] + 2 Reduced ferredoxin [chloroplast] + [GL0501] DGDG(16:2(7Z,10Z)/16:2(7Z,10Z)) [chloroplastMembrane] -> 2 H2O, water [chloroplast] + 2 Oxidized ferredoxin [chloroplast] + [GL0501] DGDG(16:2(7Z,10Z)/16:3(7Z,10Z,13Z)) [chloroplastMembrane]. sn-2 acyl-lipid omega-3 desaturase, chloroplastic (EC 1.14.19.35), encoded by CFC21_015212 or CFC21_021502 or CFC21_027830 or CFC21_061975 or lcl_CM022214.1_prot_KAF6999149.1_1028 or lcl_CM022215.1_prot_KAF7006460.1_1174 or lcl_CM022216.1_prot_KAF7013779.1_1013. PMID 15545277.
- O2, oxygen [chloroplast] + 2 H+, proton [chloroplast] + 2 Reduced ferredoxin [chloroplast] + [GL0501] DGDG(18:2(9Z,12Z)/16:3(7Z,10Z,13Z)), prokaryotic [chloroplastMembrane] -> 2 H2O, water [chloroplast] + 2 Oxidized ferredoxin [chloroplast] + [GL0501] DGDG(18:3(9Z,12Z,15Z)/16:3(7Z,10Z,13Z)), prokaryotic [chloroplastMembrane]. sn-2 acyl-lipid omega-3 desaturase, chloroplastic (EC 1.14.19.35), encoded by CFC21_015212 or CFC21_021502 or CFC21_027830 or CFC21_061975 or lcl_CM022214.1_prot_KAF6999149.1_1028 or lcl_CM022215.1_prot_KAF7006460.1_1174 or lcl_CM022216.1_prot_KAF7013779.1_1013. PMID 15545277.
- UDP-alpha-D-galactose [chloroplast] + [GL0501] MGDG(16:2(7Z,10Z)/16:2(7Z,10Z)) [chloroplastMembrane] -> Uridine diphosphate [chloroplast] + H+, proton [chloroplast] + [GL0501] DGDG(16:2(7Z,10Z)/16:2(7Z,10Z)) [chloroplastMembrane]. digalactosyldiacylglycerol synthase (EC 2.4.1.241), encoded by CFC21_051370.
- UDP-alpha-D-galactose [chloroplast] + [GL0501] MGDG(16:1(7Z)/16:2(7Z,10Z)) [chloroplastMembrane] -> Uridine diphosphate [chloroplast] + H+, proton [chloroplast] + [GL0501] DGDG(16:1(7Z)_16:2(7Z,10Z)) [chloroplastMembrane]. digalactosyldiacylglycerol synthase (EC 2.4.1.241), encoded by CFC21_051370.
- UDP-alpha-D-galactose [chloroplast] + [GL0501] MGDG(18:2(9Z,12Z)/16:3(7Z,10Z,13Z)), prokaryotic [chloroplastMembrane] -> Uridine diphosphate [chloroplast] + H+, proton [chloroplast] + [GL0501] DGDG(18:2(9Z,12Z)/16:3(7Z,10Z,13Z)), prokaryotic [chloroplastMembrane]. digalactosyldiacylglycerol synthase (EC 2.4.1.241), encoded by CFC21_051370.
- UDP-alpha-D-galactose [chloroplast] + [GL0501] MGDG(18:2(9Z,12Z)/16:1(7Z)), prokaryotic [chloroplastMembrane] -> Uridine diphosphate [chloroplast] + H+, proton [chloroplast] + [GL0501] DGDG(18:2(9Z,12Z)/16:1(7Z)), prokaryotic [chloroplastMembrane]. digalactosyldiacylglycerol synthase (EC 2.4.1.241), encoded by CFC21_051370.
- UDP-alpha-D-galactose [chloroplast] + [GL0501] MGDG(18:1(9Z)/16:1(7Z)), prokaryotic [chloroplastMembrane] -> Uridine diphosphate [chloroplast] + H+, proton [chloroplast] + [GL0501] DGDG(18:1(9Z)/16:1(7Z)), prokaryotic [chloroplastMembrane]. digalactosyldiacylglycerol synthase (EC 2.4.1.241), encoded by CFC21_051370.
- UDP-alpha-D-galactose [chloroplast] + [GL0501] MGDG(16:0/16:0) [chloroplastMembrane] -> Uridine diphosphate [chloroplast] + H+, proton [chloroplast] + [GL0501] DGDG(16:0/16:0) [chloroplastMembrane]. digalactosyldiacylglycerol synthase (EC 2.4.1.241), encoded by CFC21_051370.
- UDP-alpha-D-galactose [chloroplast] + [GL0201] DG(18:1(9Z)/16:0), prokaryotic [chloroplastMembrane] -> Uridine diphosphate [chloroplast] + H+, proton [chloroplast] + [GL0501] MGDG(18:1(9Z)/16:0), prokaryotic [chloroplastMembrane]. monogalactosyldiacylglycerol synthase (EC 2.4.1.46), encoded by CFC21_077761. PMID 11553816.
- UDP-alpha-D-galactose [chloroplast] + [GL0501] MGDG(18:1(9Z)/16:0), prokaryotic [chloroplastMembrane] -> Uridine diphosphate [chloroplast] + H+, proton [chloroplast] + [GL0501] DGDG(18:1(9Z)/16:0), prokaryotic [chloroplastMembrane]. digalactosyldiacylglycerol synthase (EC 2.4.1.241), encoded by CFC21_051370.
- UDP-alpha-D-galactose [chloroplast] + [GL0501] MGDG(16:0/16:1(7Z)) [chloroplastMembrane] -> Uridine diphosphate [chloroplast] + H+, proton [chloroplast] + [GL0501] DGDG(16:0_16:1(7Z)) [chloroplastMembrane]. digalactosyldiacylglycerol synthase (EC 2.4.1.241), encoded by CFC21_051370.
- UDP-alpha-D-galactose [chloroplast] + [GL0501] MGDG(16:1(7Z)/16:1(7Z)) [chloroplastMembrane] -> Uridine diphosphate [chloroplast] + H+, proton [chloroplast] + [GL0501] DGDG(16:1(7Z)/16:1(7Z)) [chloroplastMembrane]. digalactosyldiacylglycerol synthase (EC 2.4.1.241), encoded by CFC21_051370.

Genes: CFC21_077761, CFC21_022674, lcl_CM022215.1_prot_KAF7007769.1_2528, CFC21_015212, CFC21_021502, CFC21_027830, CFC21_061975, lcl_CM022214.1_prot_KAF6999149.1_1028, lcl_CM022215.1_prot_KAF7006460.1_1174, lcl_CM022216.1_prot_KAF7013779.1_1013, CFC21_051370

Subsystem: galactolipid synthesis, prokaryotic pathway